Serinicoccus-marinus (paromita98/RECONSTRUCTION-OF-GENOME-SCALE-METABOLIC-MODEL): methylglyoxal degradation III
Organism: Serinicoccus marinus
26 reactions and 3 genes.

1. Glycerol:NAD+ oxidoreductase, EC 1.1.1.21, 1.1.1.139
   NAD + Glycerol ⇌ H+ + NADH + D-Glyceraldehyde  (cytosol)
   Genes: NZ_CP043808_1_1669640_1670455 or NZ_CP043808_1_2818949_2818134

2. Glycerol:NADP+ oxidoreductase, EC 1.1.1.2
   NADP + Glycerol ⇌ H+ + NADPH + D-Glyceraldehyde  (cytosol)
   Genes: NZ_CP043808_1_1669640_1670455 or NZ_CP043808_1_2818949_2818134 or NZ_CP043808_1_991142_992146

3. Xylitol:NADP+ oxidoreductase, EC 1.1.1.21, 1.1.1.139
   NADP + Xylitol ⇌ H+ + NADPH + Xylose  (cytosol)
   Genes: NZ_CP043808_1_1669640_1670455 or NZ_CP043808_1_2818949_2818134

4. L-Arabitol:NAD+ 1-oxidoreductase, EC 1.1.1.21, 1.1.1.139
   NAD + L-Lyxitol ⇌ H+ + NADH + L-Arabinose  (cytosol)
   Genes: NZ_CP043808_1_1669640_1670455 or NZ_CP043808_1_2818949_2818134

5. L-Arabitol:NADP+ 1-oxidoreductase, EC 1.1.1.21, 1.1.1.139
   NADP + L-Lyxitol ⇌ H+ + NADPH + L-Arabinose  (cytosol)
   Genes: NZ_CP043808_1_1669640_1670455 or NZ_CP043808_1_2818949_2818134

6. D-Glucitol:NADP+ 1-oxidoreductase, EC 1.1.1.21, 1.1.1.139
   NADP + Sorbitol ⇌ H+ + D-Glucose + NADPH  (cytosol)
   Genes: NZ_CP043808_1_1669640_1670455 or NZ_CP043808_1_2818949_2818134

7. Propane-1,2-diol:NAD+ 1-oxidoreductase, EC 1.1.1.55
   NADP + 1,2-Propanediol ⇌ H+ + NADPH + Lactaldehyde  (cytosol)
   Genes: NZ_CP043808_1_1669640_1670455 or NZ_CP043808_1_2818949_2818134 or NZ_CP043808_1_991142_992146

8. Lactaldehyde:NAD+ 1-oxidoreductase, EC 1.1.1.21, 1.1.1.139
   NAD + Lactaldehyde ⇌ H+ + NADH + 2-Oxopropanal  (cytosol)
   Genes: NZ_CP043808_1_1669640_1670455 or NZ_CP043808_1_2818949_2818134

9. (R)-Lactaldehyde:NAD+ oxidoreductase, EC 1.1.1.21, 1.1.1.139
   NAD + D-Lactaldehyde ⇌ H+ + NADH + 2-Oxopropanal  (cytosol)
   Genes: NZ_CP043808_1_2818949_2818134

10. Lactaldehyde:NAD+ 1-oxidoreductase, EC 1.1.1.21, 1.1.1.139
   NAD + L-Lactaldehyde ⇌ H+ + NADH + 2-Oxopropanal  (cytosol)
   Genes: NZ_CP043808_1_1669640_1670455 or NZ_CP043808_1_2818949_2818134

11. Alditol:NAD+ 1-oxidoreductase, EC 1.1.1.21, 1.1.1.139
   NAD + Alditol ⇌ H+ + NADH + Aldose  (cytosol)
   Genes: NZ_CP043808_1_1669640_1670455 or NZ_CP043808_1_2818949_2818134

12. Alditol:NADP+ 1-oxidoreductase, EC 1.1.1.21, 1.1.1.139
   NADP + Alditol ⇌ H+ + NADPH + Aldose  (cytosol)
   Genes: NZ_CP043808_1_1669640_1670455 or NZ_CP043808_1_2818949_2818134

13. galactitol:NAD+ 1-oxidoreductase, EC 1.1.1.21, 1.1.1.139
   H+ + NADH + Galactose ⇌ NAD + Dulcose  (cytosol)
   Genes: NZ_CP043808_1_1669640_1670455 or NZ_CP043808_1_2818949_2818134

14. galactitol:NADP+ 1-oxidoreductase, EC 1.1.1.21, 1.1.1.139
   H+ + NADPH + Galactose ⇌ NADP + Dulcose  (cytosol)
   Genes: NZ_CP043808_1_1669640_1670455 or NZ_CP043808_1_2818949_2818134

15. galactitol:NAD+ 1-oxidoreductase, EC 1.1.1.21, 1.1.1.139
   H+ + NADH + beta D-Galactose ⇌ NAD + Dulcose  (cytosol)
   Genes: NZ_CP043808_1_1669640_1670455 or NZ_CP043808_1_2818949_2818134

16. galactitol:NAD+ 1-oxidoreductase, EC 1.1.1.21, 1.1.1.139
   H+ + NADH + alpha-D-Galactose ⇌ NAD + Dulcose  (cytosol)
   Genes: NZ_CP043808_1_1669640_1670455 or NZ_CP043808_1_2818949_2818134

17. galactitol:NADP+ 1-oxidoreductase, EC 1.1.1.21, 1.1.1.139
   H+ + NADPH + beta D-Galactose ⇌ NADP + Dulcose  (cytosol)
   Genes: NZ_CP043808_1_1669640_1670455 or NZ_CP043808_1_2818949_2818134

18. galactitol:NADP+ 1-oxidoreductase, EC 1.1.1.21, 1.1.1.139
   H+ + NADPH + alpha-D-Galactose ⇌ NADP + Dulcose  (cytosol)
   Genes: NZ_CP043808_1_1669640_1670455 or NZ_CP043808_1_2818949_2818134

19. xylitol:NADP+ oxidoreductase, EC 1.1.1.21, 1.1.1.139
   NADP + Xylitol ⇌ H+ + NADPH + alpha-D-Xylose  (cytosol)
   Genes: NZ_CP043808_1_1669640_1670455 or NZ_CP043808_1_2818949_2818134

20. xylitol:NADP+ oxidoreductase, EC 1.1.1.21, 1.1.1.139
   NADP + Xylitol ⇌ H+ + NADPH + beta-D-Xylose  (cytosol)
   Genes: NZ_CP043808_1_1669640_1670455 or NZ_CP043808_1_2818949_2818134

21. L-Arabitol:NAD+ 1-oxidoreductase, EC 1.1.1.21, 1.1.1.139
   NAD + L-Lyxitol ⇌ H+ + NADH + beta-L-Arabinose  (cytosol)
   Genes: NZ_CP043808_1_1669640_1670455 or NZ_CP043808_1_2818949_2818134

22. L-Arabitol:NADP+ 1-oxidoreductase, EC 1.1.1.21, 1.1.1.139
   NADP + L-Lyxitol ⇌ H+ + NADPH + beta-L-Arabinose  (cytosol)
   Genes: NZ_CP043808_1_1669640_1670455 or NZ_CP043808_1_2818949_2818134

23. L-Arabitol:NAD+ 1-oxidoreductase, EC 1.1.1.21, 1.1.1.139
   NAD + L-Lyxitol ⇌ H+ + NADH + alpha-L-Arabinose  (cytosol)
   Genes: NZ_CP043808_1_1669640_1670455 or NZ_CP043808_1_2818949_2818134

24. L-Arabitol:NADP+ 1-oxidoreductase, EC 1.1.1.21, 1.1.1.139
   NADP + L-Lyxitol ⇌ H+ + NADPH + alpha-L-Arabinose  (cytosol)
   Genes: NZ_CP043808_1_1669640_1670455 or NZ_CP043808_1_2818949_2818134

25. Propane-1,2-diol:NAD+ 1-oxidoreductase, EC 1.1.1.55
   NADP + (2S)-propane-1,2-diol ⇌ H+ + NADPH + L-Lactaldehyde  (cytosol)
   Genes: NZ_CP043808_1_1669640_1670455 or NZ_CP043808_1_2818949_2818134 or NZ_CP043808_1_991142_992146

26. Propane-1,2-diol:NAD+ 1-oxidoreductase, EC 1.1.1.21, 1.1.1.139
   NADP + (R)-1,2-Propanediol ⇌ H+ + NADPH + D-Lactaldehyde  (cytosol)
   Genes: NZ_CP043808_1_1669640_1670455 or NZ_CP043808_1_2818949_2818134

Genes: NZ_CP043808_1_1669640_1670455, NZ_CP043808_1_2818949_2818134, NZ_CP043808_1_991142_992146